KBase model GCF_000507245.1: Fructose and mannose metabolism
Organism: Salinispira pacifica
3 reactions and 4 genes.
The model file names no subsystems; reactions are grouped by the subsystem or pathway that their identifiers have in BiGG, VMH, KEGG or MetaCyc, so a group may be only a fragment of its pathway.

- D-fructose-1-phosphate <=> Glycerone-phosphate + D-Glyceraldehyde in the cytosol. D-Fructose 1-phosphate D-glyceraldehyde-3-phosphate-lyase (EC 4.1.2.13), encoded by L21SP2_RS13950.
- D-mannose-6-phosphate <=> D-Mannose1-phosphate in the cytosol. D-Mannose 6-phosphate 1,6-phosphomutase (EC 5.4.2.8), encoded by L21SP2_RS09315 and L21SP2_RS05920.
- GDP + D-Mannose1-phosphate <=> Phosphate + GDP-mannose in the cytosol. GDP:D-mannose-1-phosphate guanylyltransferase (EC 2.7.7.22), encoded by L21SP2_RS15010.

Genes: L21SP2_RS13950, L21SP2_RS15010, L21SP2_RS09315, L21SP2_RS05920